Selenocompound metabolism in Lactiplantibacillus plantarum WCFS1
Subsystem of model_Lplantarum_diamond_sampler (BioSystemsUM/merlinv4_paper), a genome-scale metabolic model of Lactiplantibacillus plantarum WCFS1. It holds 11 reactions and 8 genes.

reaction | equation | compartment | EC | gene rule | PMID
O-Phosphorylhomoserine + L-Selenocysteine <=> L-Selenocystathionine + Orthophosphate | O-Phosphorylhomoserine + L-Selenocysteine ⇌ L-Selenocystathionine + Orthophosphate | inside | 2.5.1.48 | lp_0255 or lp_2634 | -
L-Selenocystathionine + H2O <=> Selenohomocysteine + Ammonia + Pyruvate | H2O + L-Selenocystathionine ⇌ Ammonia + Pyruvate + Selenohomocysteine | inside | 4.4.1.13 | lp_3517 | -
Se-Methyl-L-selenocysteine + H2O <=> Pyruvate + Ammonia + Methaneselenol | H2O + Se-Methyl-L-selenocysteine ⇌ Ammonia + Pyruvate + Methaneselenol | inside | 4.4.1.13, 4.4.1.1 | lp_3517 | -
2 NADPH + 2 H+ + Methylselenic acid <=> 2 NADP+ + 2 H2O + Methaneselenol | Methylselenic acid + 2 H+ + 2 NADPH ⇌ 2 H2O + 2 NADP+ + Methaneselenol | inside | 1.8.1.9 | lp_0761 | -
Selenohomocysteine + 5-Methyltetrahydropteroyltri-L-glutamate <=> L-Selenomethionine + Tetrahydropteroyltri-L-glutamate | Selenohomocysteine + 5-Methyltetrahydropteroyltri-L-glutamate ⇌ L-Selenomethionine + Tetrahydropteroyltri-L-glutamate | inside | 2.1.1.13, 2.1.1.14 | lp_1374 or lp_1375 | -
ATP + L-Selenomethionine + tRNA(Met) <=> AMP + Diphosphate + Selenomethionyl-tRNA(Met) | L-Selenomethionine + ATP + tRNA(Met) ⇌ Diphosphate + AMP + Selenomethionyl-tRNA(Met) | inside | 6.1.1.10 | lp_0454 | -
O-Succinyl-L-homoserine + L-Selenocysteine <=> L-Selenocystathionine + Succinate | O-Succinyl-L-homoserine + L-Selenocysteine ⇌ Succinate + L-Selenocystathionine | inside | 2.5.1.48 | lp_0255 or lp_2634 | -
ATP + Selenate <=> Diphosphate + Adenylylselenate | Selenate + ATP ⇌ Diphosphate + Adenylylselenate | inside | 2.7.7.4 | lp_1378 | -
Hydrogen selenide + 3 NADP+ + 3 H2O <=> Selenite + 3 NADPH + 5 H+ | 3 H2O + 3 NADP+ + Hydrogen selenide ⇌ 5 H+ + Selenite + 3 NADPH | inside | 1.8.1.9 | lp_0761 | -
Selenite + 4 Glutathione + 2 H+ <=> Selenodiglutathione + Glutathione disulfide + 3 H2O | 2 H+ + Selenite + 4 Glutathione ⇌ Glutathione disulfide + 3 H2O + Selenodiglutathione | inside | - | - | -
Selenodiglutathione + Glutathione <=> Glutathioselenol + Glutathione disulfide | Selenodiglutathione + Glutathione ⇌ Glutathione disulfide + Glutathioselenol | inside | - | - | -

Genes: lp_1374, lp_1375, lp_0454, lp_0255, lp_2634, lp_3517, lp_1378, lp_0761